Pathway: Styrene degradation - Listeria monocytogenes J0161
KEGG pathway lmj00643
Organism: Listeria monocytogenes J0161 (Prokaryotes > Bacteria > Bacilli > Listeria)
The steps and any description are KEGG's general ones. This genome's genes are matched to them by orthology.
Class: Metabolism > Xenobiotics biodegradation and metabolism

## Reactions
* Lactoyl-CoA => (S)-Lactate. Lactoyl-CoA + Acetate <=> (S)-Lactate + Acetyl-CoA (R05508, EC 2.8.3.1). Catalysed by propionate CoA-transferase: LMOG_01043.
* Acrylamide => Acrylic acid. Acrylic acid + Ammonia <=> Acrylamide + H2O (R05551, EC 3.5.1.4). Catalysed by amidase: LMOG_00884, LMOG_01909.
* 3-Vinylcatechol => 2-Hydroxy-6-oxoocta-2,4,7-trienoate. 3-Vinylcatechol + Oxygen <=> 2-Hydroxy-6-oxoocta-2,4,7-trienoate (R05404, EC 1.13.11.2). Catalysed by catechol 2,3-dioxygenase: LMOG_02100.
* 2-Phenylacetamide => Phenylacetic acid. 2-Phenylacetamide + H2O <=> Phenylacetic acid + Ammonia (R02540, EC 3.5.1.4). Catalysed by amidase: LMOG_00884, LMOG_01909.
